SRR9275246.asm1 (Gibbons-Lab/2021_microbiome_course_data): genome-scale metabolic model of an organism or community that the file does not name
File SRR9275246.asm1.xml.gz in the GitHub repository Gibbons-Lab/2021_microbiome_course_data.
Description: This model was built with CarveMe version 1.5.1

The model has 2061 reactions, 1326 metabolites and 494 genes. Metabolites by compartment: cytosol 872, extracellular space 238, periplasm 216.
The model file names no subsystems; reactions are grouped by the subsystem or pathway that their identifiers have in BiGG, VMH, KEGG or MetaCyc, so a group may be only a fragment of its pathway.

Subsystems (reactions, genes):
- Exchange and demand reactions: 237, 0
- Transport, Inner Membrane: 172, 64
- Transport: 160, 87
- Nucleotide Salvage Pathway: 98, 39
- Cofactor and Prosthetic Group Biosynthesis: 98, 71
- Alternate Carbon Metabolism: 88, 57
- Glycerophospholipid metabolism: 88, 9
- Transport, Outer Membrane Porin: 77, 0
- PHAs Metabolism: 48, 1
- Cell Envelope Biosynthesis: 47, 25
- Inorganic Ion Transport and Metabolism: 45, 38
- Reactions with no subsystem: 43, 26
- Amino Acid Metabolism: 41, 24
- Transport, extracellular: 38, 23
- Arginine and proline metabolism: 35, 21
- Purine and Pyrimidine Biosynthesis: 28, 31
- Glycolysis / Gluconeogenesis: 27, 34
- Methionine Metabolism: 24, 17
- Murein Recycling: 22, 10
- Tyrosine, Tryptophan, and Phenylalanine Metabolism: 21, 23
- Fatty Acid Metabolism: 21, 10
- Valine, leucine, and isoleucine metabolism: 19, 15
- Cofactor and Prosthetic Group Metabolism: 19, 17
- Amino acids and related molecules: 18, 11
- Transport, Outer Membrane: 17, 0
- Threonine and Lysine Metabolism: 15, 19
- Histidine metabolism: 14, 11
- Pentose phosphate pathway: 14, 12
- Cysteine Metabolism: 13, 13
- Pyruvate metabolism: 13, 16
- Citric Acid Cycle: 13, 16
- Carbohydrates and related molecules: 13, 6
- Starch and sucrose metabolism: 12, 8
- Butanoate metabolism: 12, 8
- Nucleotide Metabolism: 12, 13
- Purine metabolism: 12, 8
- ATP-driven transport: 12, 10
- Folate Metabolism: 12, 12
- Glycine and Serine Metabolism: 11, 13
- Oxidative Phosphorylation: 11, 18
- Nucleotides and nucleic acids: 10, 4
- Glycine, serine and threonine metabolism: 9, 10
- Lipid Metabolism: 9, 6
- Alanine and Aspartate Metabolism: 8, 13
- Alternate Carbon and Nitrogen source, Amines and Polyamines Metabolism: 8, 1
- Polyprenyl Metabolism: 8, 3
- Xenobiotic tolerance: 8, 1
- Metabolite Repair: 8, 2
- Fatty acid activation: 7, 7
- Glutamate metabolism: 7, 13
- Carbohydrate Metabolism: 6, 3
- Transport of unknown mechanism: 6, 0
- Nitrogen metabolism: 6, 5
- Pyrimidine metabolism: 6, 4
- Iron uptake and metabolism: 6, 2
- Transport, ABC system: 5, 7
- Energy Production and Conversion: 5, 3
- Fructose and mannose metabolism: 5, 4
- Lysine biosynthesis: 5, 2
- Membrane Lipid Metabolism: 5, 3
- Thiamine metabolism: 5, 3
- Methylglyoxal Metabolism: 5, 6
- PEP-dependent transporter: 5, 6
- Folate biosynthesis: 5, 3
- Secondary transporters: 5, 4
- Vitamins and Cofactor Biosynthesis: 5, 1
- Valine, leucine and isoleucine degradation: 5, 6
- Murein Biosynthesis: 5, 5
- Central Metabolism: 4, 5
- Redox Metabolism: 4, 4
- Aromatic Compound degradation: 4, 0
- Glyoxylate and dicarboxylate metabolism: 4, 4
- Glyoxylate Metabolism: 4, 2
- NAD Metabolism: 4, 3
- Sterol Biosynthesis: 4, 1
- Fatty acid synthesis: 4, 1
- Terpenoid backbone biosynthesis: 4, 2
- Anaplerotic Reactions: 4, 4
- Glycolysis: 3, 1
- Other Amino Acid Metabolism: 3, 3
- Lysine metabolism: 3, 3
- Amino acid metabolism: Valine, Leucine and Isoleucine biosynthesis: 3, 5
- Fatty Acid Degradation: 3, 7
- Purine metabolism (De novo): 3, 4
- Nicotinate and nicotinamide metabolism: 3, 2
- Transport, solvent extrusion: 3, 1
- Lipids: 3, 1
- Phosphate and sulfur: 3, 0
- Galactose metabolism: 3, 2
- Inositol phosphate metabolism: 3, 1
- Cell Wall/Membrane/Envelope Metabolism: 3, 2
- Pentose and glucuronate interconversions: 2, 5
- Riboflavin metabolism: 2, 2
- Selenoamino acid metabolism: 2, 1
- Nucleotides: 2, 2
- Glycerolipid metabolism: 2, 5
- Tryptophan metabolism: 2, 5
- Lysine degradation: 2, 0
- Membrane bioenergetics: 2, 1
- One carbon pool by folate: 2, 1
- Mannan Metabolism: 2, 0
- Propanoate metabolism: 2, 2
- Sulfur metabolism: 2, 0
- Channel-type facilitator: 2, 2
- Biomass and maintenance functions: 2, 1
- TCA cycle: 2, 4
- Phosphonate and phosphate metabolism: 2, 1
- Inorganic polyphosphates metabolism: 2, 1
- Vitamin B6 metabolism: 2, 1
- 1 2 Propanediol Catabolism: 1, 0
- Pantothenate and CoA biosynthesis: 1, 0
- Urea cycle and metabolism of amino groups: 1, 1
- Aromatic Acid Breakdown: 1, 1
- Cofactor and Prosthetic Group Biosynthesis, Thiamine Metabolism: 1, 0
- PHB byosynthesis: 1, 1
- Aminosugars metabolism: 1, 1
- Alternate Carbon, Butanediol Metabolism: 1, 2
- Pyruvate Met: 1, 1
- aminophosphonate metabolism: 1, 0
- Coenzymes and prosthetic groups: 1, 1
- Amino acid metabolism: Cysteine and Methionine metabolism: 1, 2
- IMP Biosynthesis: 1, 2
- Ubiquinone Biosynthesis: 1, 0
- Phenylalanine, tyrosine and tryptophan biosynthesis: 1, 3
- Cofactor and Prosthetic Group Biosynthesis, Pantothenate and CoA Biosynthesis: 1, 1
- Alanine, aspartate and glutamate metabolism: 1, 1
- Carbon metabolism: 1, 0
- Heavy Metal Tolerance: 1, 1
- Alternate Carbon, Ascorbate and Aldarate Metabolism: 1, 1
- Alternate Carbon and Nitrogen source, D Amino acids Metabolism: 1, 0
- Pyrimidine catabolism: 1, 1
- Methionine Salvage: 1, 0
- Cholesterol metabolism: 1, 2
- Glutathione metabolism: 1, 1
- Hydrogen production: 1, 0
- Teichoic acid biosynthesis: 1, 1
- Sulfite metabolism: 1, 0
- Citrate cycle (TCA cycle): 1, 1
- Stickland Reaction: 1, 1
- Fatty acid elongation: 1, 1
- L-alpha-aminoadipic acid (L-AAA) biosynthesis: 1, 0
- Other: 1, 0
- NO3 transport: 1, 0
- Nitrite metabolism: 1, 1
- Ubiquinone and other terpenoid-quinone biosynthesis: 1, 0
- ORN transport: 1, 1
- Gluconeogenesis: 1, 3
- Phenylalanine metabolism: 1, 0
- Aromatic Compounds Degradation, Phenylacetyl CoA Catabolom: 1, 0
- Pyruvate metabolism/TCA Reactions: 1, 1
- Calvin cycle/Pentose phosphate pathway: 1, 1
- Translation: 1, 2
- Raffinose Metabolism: 1, 1
- siderophore biosynthesis: 1, 1
- Oxidoreduction of electron transfer metabolites: 1, 1
- Thiamin Biosynthesis: 1, 1
- Aminosugar metabolism: 1, 1
- Peptidoglycan Metabolism: 1, 1

Biomass reaction Biomass reaction: 0.000223 10-Formyltetrahydrofolate + 0.513689 L-Alanine + 0.000223 S-Adenosyl-L-methionine + 0.295792 L-Arginine + 0.241055 L-Asparagine + 0.241055 L-Aspartate + 54.1248 ATP + 0.005205 Calcium + 0.005205 Chloride + 0.000576 Coenzyme A + 0.0001 Co2+ + 0.133508 CTP + 0.000709 Copper + 0.09158 L-Cysteine + 0.026166 DATP + 0.027017 DCTP + 0.027017 DGTP + 0.026166 DTTP + 0.000223 Flavin adenine dinucleotide oxidized + 0.006715 Fe2+ + 0.007808 Iron (Fe3+) + 0.26316 L-Glutamine + 0.26316 L-Glutamate + 0.612638 Glycine + 0.215096 GTP + 48.6015 H2O + 0.094738 L-Histidine + 0.290529 L-Isoleucine + 0.195193 Potassium + 0.450531 L-Leucine + 0.343161 L-Lysine + 0.153686 L-Methionine + 0.008675 Magnesium + 0.000223 5,10-Methylenetetrahydrofolate + 0.000691 Manganese + 0.0001 Menaquinol 8 + 0.001831 Nicotinamide adenine dinucleotide + 0.000447 Nicotinamide adenine dinucleotide phosphate + 0.185265 L-Phenylalanine + 0.221055 L-Proline + 0.000223 Pyridoxal 5'-phosphate + 0.000223 Riboflavin C17H20N4O6 + 0.215792 L-Serine + 0.004338 Sulfate + 0.000223 5,6,7,8-Tetrahydrofolate + 0.000223 Thiamine diphosphate + 0.253687 L-Threonine + 0.056843 L-Tryptophan + 0.137896 L-Tyrosine + 0.1 Undecaprenyl-diphospho-N-acetylmuramoyl-(N-acetylglucosamine)-L-ala-D-glu-meso-2,6-diaminopimeloyl-D-ala-D-ala + 0.144104 UTP + 0.423162 L-Valine + 0.000341 Zinc => 53.95 ADP + 53.95 H+ + 53.9457 Phosphate + 0.773903 Diphosphate